A KEGG organism pathway
Organism: Sphingobium sp. AntQ-1 (Prokaryotes > Bacteria > Alphaproteobacteria > Sphingobium)
Genes are placed on KEGG's reference pathway by orthology. The organism may not use every step.
Only part of this genome's gene assignments is listed here.

[Reactions]
L-Tyrosine <=> 3-(4-Hydroxyphenyl)pyruvate. L-Tyrosine + 2-Oxoglutarate <=> 3-(4-Hydroxyphenyl)pyruvate + L-Glutamate (R00734, EC 2.6.1.9). Catalysed by histidinol-phosphate aminotransferase: hisC_1 (sphantq_01313), hisC_2 (sphantq_02195), hisC_3 (sphantq_02759), hisC_4 (sphantq_02760).
Homogentisate => 4-Maleylacetoacetate. Homogentisate + Oxygen <=> 4-Maleylacetoacetate (R02519, EC 1.13.11.5). Catalysed by homogentisate 1,2-dioxygenase: hmgA (sphantq_02153).
4-Maleylacetoacetate <=> 4-Fumarylacetoacetate (R03181, EC 5.2.1.2). Catalysed by maleylacetoacetate isomerase: nagL (sphantq_02151).
2-Hydroxy-5-carboxymethylmuconate semialdehyde <=> 5-Carboxymethyl-2-hydroxymuconate. 2-Hydroxy-5-carboxymethylmuconate semialdehyde + NAD+ + H2O <=> 5-Carboxymethyl-2-hydroxymuconate + NADH + H+ (R04418, EC 1.1.1.312). Catalysed by 2-hydroxy-4-carboxymuconate semialdehyde hemiacetal dehydrogenase: ligC_1 (sphantq_03929), ligC_3 (sphantq_04499).
2,5-Dihydroxybenzoate => Maleylpyruvate. 2,5-Dihydroxybenzoate + Oxygen <=> Maleylpyruvate (R02656, EC 1.13.11.4). Catalysed by gentisate 1,2-dioxygenase: sdgD (sphantq_04776).
2-Hydroxy-5-carboxymethylmuconate semialdehyde <=> 5-Carboxymethyl-2-hydroxymuconate. 2-Hydroxy-5-carboxymethylmuconate semialdehyde + NADP+ + H2O <=> 5-Carboxymethyl-2-hydroxymuconate + NADPH + H+ (R04419, EC 1.1.1.312). Catalysed by 2-hydroxy-4-carboxymuconate semialdehyde hemiacetal dehydrogenase: ligC_1, ligC_3.
3,4-Dihydroxyphenylethyleneglycol <=> 3,4-Dihydroxymandelaldehyde. 3,4-Dihydroxyphenylethyleneglycol + NAD+ <=> 3,4-Dihydroxymandelaldehyde + NADH + H+ (R04880, EC 1.1.1.1). Catalysed by alcohol dehydrogenase: adh_3 (sphantq_04485); S-(hydroxymethyl)glutathione dehydrogenase / alcohol dehydrogenase: flhA_2 (sphantq_03991).

This pathway is Tyrosine metabolism - Sphingobium sp. AntQ-1.
KEGG pathway spag00350
Class: Metabolism > Amino acid metabolism
